Path2Models BMID000000140965: Aminobenzoate degradation
Organism: Verrucosispora maris (strain AB-18-032)
23 reactions and 21 genes.
The model assigns no subsystems; reactions are grouped by the KEGG pathway of their KEGG reaction, so a group may be only a fragment of its pathway. Arrows are two-way because the pipeline did not curate directions.

- H2O + crotonoyl-CoA(4-) <-> (S)-3-hydroxybutanoyl-CoA(4-) in the intracellular. (S)-3-Hydroxybutanoyl-CoA hydro-lyase (EC 4.2.1.-, 4.2.1.116, 4.2.1.17, 4.2.1.55), encoded by VAB18032_15685 or MetaCyc_GI1P_190_MONOMER or MetaCyc_GI1P_717_MONOMER or MetaCyc_GI1P_1308_MONOMER or MetaCyc_GI1P_2658_MONOMER or MetaCyc_GI1P_2676_MONOMER or MetaCyc_GI1P_4279_MONOMER or MetaCyc_GI1P_4759_MONOMER or MetaCyc_GI1P_5596_MONOMER.
- H(+) + 2-aminomuconic 6-semialdehyde <-> H(+) + 2-aminophenol + dioxygen in the intracellular. R05405 (EC 1.13.11.-, 1.13.11.n1), encoded by VAB18032_17825 or VAB18032_17820.
- 3 H(+) + 2-hydroxy-4-nitrophenolate + dioxygen <-> nitrite + H2O + benzene-1,2,4-triol in the intracellular. R05265 (EC 1.14.-.-), encoded by VAB18032_15055.
- H(+) + dioxygen + nitrobenzene <-> nitrite + catechol in the intracellular. nitrobenzene 1,2-dioxygenase (EC 1.14.-.-), encoded by VAB18032_15055.
- 3 H(+) + NADH(2-) + anthranilate + dioxygen <-> CO(2) + NH4(+) + catechol + NAD(+) in the intracellular. Anthranilate,NADH:oxygen oxidoreductase (1,2-hydroxylating, deaminating, decarboxylating) (EC 1.14.12.1), encoded by VAB18032_25930.
- 3 H(+) + anthranilate + dioxygen + NADPH <-> CO(2) + NH4(+) + catechol + NADP(+) in the intracellular. Anthranilate,NADPH:oxygen oxidoreductase (1,2-hydroxylating, deaminating, decarboxylating) (EC 1.14.12.1), encoded by VAB18032_25930.
- dioxygen + aniline <-> NH4(+) + catechol in the intracellular. aniline dioxygenase (EC 1.14.-.-), encoded by VAB18032_15055.
- H2O + benzamide <-> NH4(+) + benzoate in the intracellular. Acylamide aminohydrolase (EC 3.5.1.13, 3.5.1.4, 3.5.5.1), encoded by VAB18032_09345 or VAB18032_28721.
- H2O + benzaldehyde + NAD(+) <-> 2 H(+) + NADH(2-) + benzoate in the intracellular. Benzaldehyde:NAD+ oxidoreductase (EC 1.17.1.4, 1.2.1.21, 1.2.1.24, 1.2.1.28, 1.2.1.29, 1.2.1.3, 1.2.1.36, 1.2.1.39, 1.2.1.5, 1.2.1.64, 1.5.1.12), encoded by VAB18032_19710.
- H2O + benzaldehyde + NADP(+) <-> 2 H(+) + benzoate + NADPH in the intracellular. benzaldehyde:NADP+ oxidoreductase (EC 1.2.1.28, 1.2.1.5, 1.2.1.7), encoded by VAB18032_19710.
- H2O + 4-hydroxybenzaldehyde + NAD(+) <-> 2 H(+) + NADH(2-) + 4-hydroxybenzoate in the intracellular. 4-hydroxybenzaldehyde:NAD+ oxidoreductase (EC 1.17.1.4, 1.2.1.28, 1.2.1.64, 1.2.1.67), encoded by VAB18032_19710.
- H2O + NADP(+) + 4-hydroxybenzaldehyde <-> 2 H(+) + 4-hydroxybenzoate + NADPH in the intracellular. 4-Hydroxybenzaldehyde:NADP+ oxidoreductase (EC 1.2.1.-, 1.2.1.64, 1.2.1.7), encoded by VAB18032_19710.
- H2O + 3,4-dihydroxybenzoate + formaldehyde + NAD(+) <-> H(+) + NADH(2-) + dioxygen + vanillate in the intracellular. vanillate:oxygen oxidoreductase (demethylating) (EC 1.14.13.82), encoded by VAB18032_10855.
- boric acid + phenol <-> phenylboronic acid + dioxygen in the intracellular. R07697 (EC 1.14.-.-), encoded by VAB18032_15055.
- H(+) + cob(I)alamin + vanillate <-> 3,4-dihydroxybenzoate + Methylcobalamin in the intracellular. R07668 (EC 2.1.1.-), encoded by VAB18032_10855.
- 3,4-dihydroxybenzoate + 5-methyltetrahydrofolate(2-) <-> (6S)-5,6,7,8-tetrahydrofolate + vanillate in the intracellular. RXN-2.c (EC 2.1.1.-), encoded by VAB18032_10855.
- H(+) + phenylglyoxylate <-> CO(2) + benzaldehyde in the intracellular. benzoylformate carboxy-lyase (benzaldehyde-forming) (EC 4.1.1.7), encoded by VAB18032_09820 or VAB18032_12695 or MetaCyc_GI1P_1648_MONOMER.
- H(+) + 4-hydroxyphenylglyoxylate <-> CO(2) + 4-hydroxybenzaldehyde in the intracellular. 4-Hydroxybenzoylformate carboxy-lyase (EC 4.1.1.7), encoded by VAB18032_09820 or VAB18032_12695 or MetaCyc_GI1P_1648_MONOMER.
- H2O + 2-hydroxylaminobenzoate + 2 NADP(+) <-> 2 H(+) + 2 NADPH + 2-nitrobenzoate in the intracellular. R07727 (EC 1.7.1.-), no gene assigned.
- H2O + paraoxon <-> 2 H(+) + diethylphosphate + 4-nitrophenolate in the intracellular. R05548 (EC 3.1.8.1), encoded by MetaCyc_GI1P_559_MONOMER.
- H2O + diethylthiophosphate <-> H(+) + diethylphosphate + hydrogen sulfide in the intracellular. R05486, no gene assigned.
- H2O + parathion <-> 2 H(+) + diethylthiophosphate + 4-nitrophenolate in the intracellular. R05421 (EC 3.1.8.1), encoded by MetaCyc_GI1P_559_MONOMER.
- 3-hydroxyanthranilate <-> 2-hydroxylaminobenzoate in the intracellular. R07730 (EC 5.4.99.-), no gene assigned.